Path2Models BMID000000140503: Selenocompound metabolism
Organism: Novosphingobium aromaticivorans (strain DSM 12444)
12 reactions and 15 genes.
The model assigns no subsystems; reactions are grouped by the KEGG pathway of their KEGG reaction, so a group may be only a fragment of its pathway. Arrows are two-way because the pipeline did not curate directions.

- 2 H(+) + 3 H2O + 3 NADP(+) + hydrogen selenide <=> 5 H(+) + selenous acid + 3 NADPH in the intracellular. Hydrogen selenide:NADP+ oxidoreductase (EC 1.8.1.2, 1.8.1.9), encoded by Saro_1613 or Saro_2343. KEGG R03596.
- H(+) + selenous acid + 4 glutathione <=> glutathione disulfide(2-) + 3 H2O + selenodiglutathione(2-) in the intracellular. R09367, no gene assigned. KEGG R09367.
- H(+) + L-alanine zwitterion + an oxidized electron acceptor + hydrogen selenide <=> AH2 + L-selenocysteine zwitterion in the intracellular. L-selenocysteine selenide-lyase (L-alanine-forming) (EC 4.4.1.16), encoded by Saro_0199 or MetaCyc_GHBU_200_MONOMER. KEGG R03599.
- H(+) + O-phosphonato-L-homoserine(2-) + L-selenocysteine zwitterion <=> H(+) + L-selenocystathionine + phosphate in the intracellular. O-phosphorylhomoserine:selenocysteine Se-(3-amino-3-carboxypropyl)transferase (EC 2.5.1.-, 2.5.1.48), encoded by Saro_2665. KEGG R04944.
- H(+) + L-selenocystathionine + succinate(2-) <=> L-selenocysteine zwitterion + O-succinyl-L-homoserinate(1-) in the intracellular. O4-succinyl-L-homoserine:L-selenocysteine Se-(3-amino-3-carboxypropyl)transferase (EC 2.5.1.48), encoded by Saro_2665. KEGG R04946.
- 2 H(+) + NH4(+) + pyruvate + selenohomocysteine <=> 2 H(+) + L-selenocystathionine + H2O in the intracellular. Selenocystathionine L-homocysteine-lyase (deaminating) (EC 4.4.1.8), encoded by Saro_2554 or MetaCyc_GHBU_2599_MONOMER. KEGG R04941.
- 2 H(+) + selenic acid + ATP <=> 2 H(+) + diphosphate(3-) + adenosine 5'-phosphoselenate in the intracellular. ATP:selenate adenylyltransferase (EC 2.7.7.4), encoded by Saro_3252 or Saro_3253 or MetaCyc_GHBU_3324_MONOMER. KEGG R04929.
- diphosphate(3-) + AMP + Sem-tRNA(Met) <=> L-selenomethionine + ATP + tRNA(Met) in the intracellular. Selenomethionine:tRNAMet ligase (AMP-forming) (EC 6.1.1.10), encoded by Saro_1939. KEGG R04773.
- NH4(+) + 2-oxobutanoate + methylselenol <=> L-selenomethionine + H2O in the intracellular. Selenomethionine methanethiol-lyase (deaminating) (EC 4.4.1.1, 4.4.1.11), encoded by Saro_3503. KEGG R04770.
- 5 H(+) + L-selenomethionine + tetrahydropteroyltri-L-glutamate(4-) <=> 5 H(+) + selenohomocysteine + 5-methyltetrahydropteroyltri-L-glutamate(4-) in the intracellular. 5-methyltetrahydropteroyltri-L-glutamate:L-selenohomocysteine Se-methyltransferase (EC 2.1.1.13, 2.1.1.14), encoded by Saro_2409 or Saro_3206 or Saro_3207. KEGG R09365.
- H2O + Se-methyl-L-selenocysteine zwitterion <=> NH4(+) + pyruvate + methylselenol in the intracellular. Se-methyl-L-selenocysteine methaneselenol-lyase (deaminating; pyruvate-forming) (EC 4.4.1.16), encoded by Saro_0199. KEGG R09366.
- 2 H2O + 2 NADP(+) + methylselenol <=> 2 H(+) + Methylselenic acid + 2 NADPH in the intracellular. methaneselenol:NADP+ oxidoreductase (EC 1.8.1.9), encoded by Saro_1613 or Saro_2343. KEGG R09372.